One subsystem of AGORA2 Escherichia coli STEC O31, a genome-scale metabolic model of Escherichia coli STEC O31, version 2.01: 36 reactions and 22 genes.

reaction | equation | compartment | EC | gene rule | PMID
Ethanolamine ammonia-lyase | Ethanolamine -> Acetaldehyde + Ammonium | cytosol | 4.3.1.7 | BE44_RS11250 or BE44_RS11255 | -
glucosamine-1-phosphate N-acetyltransferase | Acetyl-CoA + D-Glucosamine 1-phosphate -> N-Acetyl-D-glucosamine 1-phosphate + CoA + H+ | cytosol | 2.3.1.157 | 754081.3.4171_5_4.peg | -
glutamine synthetase (uaaAgld) | ATP + Ammonium + Undecaprenyl-diphospho-N-acetylmuramoyl-(N-acetylglucosamine)-L-alanyl-D-glutamyl-L-lysyl-D-alanyl-D-alanine -> ADP + H+ + phosphate + Undecaprenyl-diphospho-N-acetylmuramoyl-(N-acetylglucosamine)-L-alanyl-D-glutaminyl-L-lysyl-D-alanyl-D-alanine | cytosol | 6.3.1.2 | BE44_RS03880 | -
3-hydroxybutyryl-CoA dehydrogenase | 3-hydroxyadipyl-CoA + NAD+ -> 2 H+ + NADH + 3-Oxoadipyl-CoA | cytosol | 1.1.1.157 | - | -
Hexadecanoyl(palmitoyl)-glycerol-3-phosphate O-acyltransferase | Glycerol 3-phosphate + fa6coa,Iso-C16:0 CoA Isohexadecanoyl-CoA <-> 1-hexadecanoyl-sn-glycerol 3-phosphate + CoA | cytosol | - | BE44_RS02945 or (BE44_RS08110 and BE44_RS17995) | -
phosphoglucosamine mutase | D-Glucosamine 1-phosphate <-> D-Glucosamine 6-phosphate | cytosol | 5.4.2.10 | 754081.3.3505_3.peg | -
Stearoyl-glycerol-3-phosphate O-acyltransferase | Glycerol 3-phosphate + Stearoyl-CoA (n-C18:0CoA) -> 1-octadecanoyl-sn-glycerol 3-phosphate + CoA | cytosol | - | BE44_RS02945 or (BE44_RS08110 and BE44_RS17995) | -
Tetradecanoyl-CoA(myristoyl)-glycerol-3-phosphate O-acyltransferase | Glycerol 3-phosphate + Tetradecanoyl-CoA (n-C14:0CoA) <-> 1-tetradecanoyl-sn-glycerol 3-phosphate + CoA | cytosol | - | BE44_RS02945 or (BE44_RS17995 and BE44_RS08110) | -
dTDP-4-amino-4,6-dideoxy-D-glucose transaminase | dTDP-4-dehydro-6-deoxy-alpha-D-glucose(2-) + L-glutamate -> 2-Oxoglutarate + dTDP-4-amino-4,6-dideoxy-D-galactose | cytosol | 2.6.1.59 | BE44_RS04275 | -
dTDP-4-amino-4,6-dideoxy-D-glucose acetyltransferase | Acetyl-CoA + dTDP-4-amino-4,6-dideoxy-D-galactose -> CoA + dTDP-4-acetamido-4,6-dideoxy-D-galactose + H+ | cytosol | 2.3.1.210 | BE44_RS04280 | -
DTDP-4-Dehydrorhamnose 3, 5-Epimerase | dTDP-4-dehydro-6-deoxy-alpha-D-glucose(2-) -> dTDP-4-dehydro-6-deoxy-L-mannose(2-) | cytosol | 5.1.3.13 | - | -
myristoyl-lipoteichoic acid synthesis (n=24), linked, N-acetylglucosamine substituted | Myristoyllipoteichoic acid (n=24), linked, unsubstituted + 24 UDP-N-acetyl-alpha-D-glucosamine(2-) <-> 24 H+ + Myristoyllipoteichoic acid (n=24), linked, N-acetyl-D-glucosamine + 24 UDP | cytosol | 2.7.8.- | BE44_RS04310 | -
palmitoyl-lipoteichoic acid synthesis (n=24), linked, N-acetylglucosamine substituted | Palmitoyllipoteichoic acid (n=24), linked, unsubstituted + 24 UDP-N-acetyl-alpha-D-glucosamine(2-) <-> 24 H+ + Palmitoyllipoteichoic acid (n=24), linked, N-acetyl-D-glucosamine + 24 UDP | cytosol | 2.7.8.- | BE44_RS04310 | -
stearoyl-lipoteichoic acid synthesis (n=24), linked, N-acetylglucosamine substituted | Stearoyllipoteichoic acid (n=24), linked, unsubstituted + 24 UDP-N-acetyl-alpha-D-glucosamine(2-) <-> 24 H+ + Stearoyllipoteichoic acid (n=24), linked, N-acetyl-D-glucosamine + 24 UDP | cytosol | 2.7.8.- | BE44_RS04310 | -
anteisopentadecanoyl-lipoteichoic acid synthesis (n=24), linked, N-acetylglucosamine substituted | Anteisopentadecanoyllipoteichoic acid (n=24), linked, unsubstituted + 24 UDP-N-acetyl-alpha-D-glucosamine(2-) <-> Anteisopentadecanoyllipoteichoic acid (n=24), linked, N-acetyl-D-glucosamine + 24 H+ + 24 UDP | cytosol | 2.7.8.- | BE44_RS04310 | -
anteisoheptadecanoyl-lipoteichoic acid synthesis (n=24), linked, N-acetylglucosamine substituted | Anteisoheptadecanoyllipoteichoic acid (n=24), linked, unsubstituted + 24 UDP-N-acetyl-alpha-D-glucosamine(2-) <-> Anteisoheptadecanoyllipoteichoic acid (n=24), linked, N-acetyl-D-glucosamine + 24 H+ + 24 UDP | cytosol | 2.7.8.- | BE44_RS04310 | -
isotetradecanoyl-lipoteichoic acid synthesis (n=24), linked, N-acetylglucosamine substituted | Isotetradecanoyllipoteichoic acid (n=24), linked, unsubstituted + 24 UDP-N-acetyl-alpha-D-glucosamine(2-) <-> 24 H+ + Isotetradecanoyllipoteichoic acid (n=24), linked, N-acetyl-D-glucosamine + 24 UDP | cytosol | 2.7.8.- | BE44_RS04310 | -
isopentadecanoyl-lipoteichoic acid synthesis (n=24), linked, N-acetylglucosamine substituted | Isopentadecanoyllipoteichoic acid (n=24), linked, unsubstituted + 24 UDP-N-acetyl-alpha-D-glucosamine(2-) <-> 24 H+ + Isopentadecanoyllipoteichoic acid (n=24), linked, N-acetyl-D-glucosamine + 24 UDP | cytosol | 2.7.8.- | BE44_RS04310 | -
isohexadecanoyl-lipoteichoic acid synthesis (n=24), linked, N-acetylglucosamine substituted | Isohexadecanoyllipoteichoic acid (n=24), linked, unsubstituted + 24 UDP-N-acetyl-alpha-D-glucosamine(2-) <-> 24 H+ + Isohexadecanoyllipoteichoic acid (n=24), linked, N-acetyl-D-glucosamine + 24 UDP | cytosol | 2.7.8.- | BE44_RS04310 | -
isoheptadecanoyl-lipoteichoic acid synthesis (n=24), linked, N-acetylglucosamine substituted | Isoheptadecanoyllipoteichoic acid (n=24), linked, unsubstituted + 24 UDP-N-acetyl-alpha-D-glucosamine(2-) <-> 24 H+ + Isoheptadecanoyllipoteichoic acid (n=24), linked, N-acetyl-D-glucosamine + 24 UDP | cytosol | 2.7.8.- | BE44_RS04310 | -
UDP-N-acetylenolpyruvoylglucosamine reductase | H+ + NADPH + UDP-N-acetyl-3-O-(1-carboxyvinyl)-D-glucosamine -> NADP+ + UDP-N-acetylmuramate | cytosol | 1.1.1.158 | BE44_RS03320 | -
UDP-N-acetylmuramoyl-L-alanine synthetase | L-alanine + ATP + UDP-N-acetylmuramate -> ADP + H+ + phosphate + UDP-N-acetylmuramoyl-L-alanine | cytosol | 6.3.2.8 | BE44_RS00345 | -
UDP-N-acetylmuramoyl-L-alanyl-D-glutamate synthetase | ATP + D-Glutamate + UDP-N-acetylmuramoyl-L-alanine -> ADP + H+ + phosphate + UDP-N-acetylmuramoyl-L-alanyl-D-glutamate | cytosol | 6.3.2.9 | BE44_RS00360 | -
UDP-N-acetylmuramoyl-L-alanyl-D-glutamyl-meso-2,6-diaminopimelate synthetase | meso-2,6-Diaminoheptanedioate + ATP + UDP-N-acetylmuramoyl-L-alanyl-D-glutamate -> ADP + H+ + phosphate + UDP-N-acetylmuramoyl-L-alanyl-D-gamma-glutamyl-meso-2,6-diaminopimelate | cytosol | 6.3.2.13 | BE44_RS00375 | -
UDP-N-acetylmuramoyl-L-alanyl-D-glutamyl-meso-2,6-diaminopimeloyl-D-alanyl-D-alanine synthetase | D-Alanyl-D-alanine + ATP + UDP-N-acetylmuramoyl-L-alanyl-D-gamma-glutamyl-meso-2,6-diaminopimelate -> ADP + H+ + phosphate + UDP-N-acetylmuramoyl-L-alanyl-D-glutamyl-meso-2,6-diaminopimeloyl-D-alanyl-D-alanine | cytosol | 6.3.2.15 | - | -
phospho-N-acetylmuramoyl-pentapeptide-transferase (meso-2,6-diaminopimelate) | Undecaprenyl phosphate + UDP-N-acetylmuramoyl-L-alanyl-D-glutamyl-meso-2,6-diaminopimeloyl-D-alanyl-D-alanine -> Undecaprenyl-diphospho-N-acetylmuramoyl-L-alanyl-D-glutamyl-meso-2,6-diaminopimeloyl-D-alanyl-D-alanine + UMP | cytosol | 2.7.8.13 | BE44_RS00365 | -
UDP-N-acetylglucosamine-N-acetylmuramyl-(pentapeptide)pyrophosphoryl-undecaprenol N-acetylglucosamine transferase | UDP-N-acetyl-alpha-D-glucosamine(2-) + Undecaprenyl-diphospho-N-acetylmuramoyl-L-alanyl-D-glutamyl-meso-2,6-diaminopimeloyl-D-alanyl-D-alanine -> H+ + Undecaprenyl-diphospho-N-acetylmuramoyl-(N-acetylglucosamine)-L-ala-D-glu-meso-2,6-diaminopimeloyl-D-ala-D-ala + UDP | cytosol | 2.4.1.227 | BE44_RS00350 | -
glutamine synthetase (uaagmda) | ATP + Ammonium + Undecaprenyl-diphospho-N-acetylmuramoyl-(N-acetylglucosamine)-L-ala-D-glu-meso-2,6-diaminopimeloyl-D-ala-D-ala -> ADP + H+ + phosphate + Undecaprenyl-diphospho-N-acetylmuramoyl-(N-acetylglucosamine)-L-alanyl-D-glutaminyl-meso-2,6-diaminopimeloyl-D-alanyl-D-alanine | cytosol | 6.3.1.2 | BE44_RS03880 | -
Peptidoglycan subunit synthesis | Peptidoglycan polymer (n-1 subunits) + H+ + Undecaprenyl-diphospho-N-acetylmuramoyl-(N-acetylglucosamine)-L-ala-D-glu-meso-2,6-diaminopimeloyl-D-ala-D-ala -> Peptidoglycan polymer (n subunits) + CO2 + Undecaprenyl diphosphate | cytosol | - | BE44_RS23310 or BE44_RS06570 | -
undecaprenyl-diphosphatase | H2O + Undecaprenyl diphosphate -> H+ + phosphate + Undecaprenyl phosphate | cytosol | 3.6.1.27 | BE44_RS08120 | -
UDP-N-acetylglucosamine:undecaprenylphosphate N-acetylglucosamine -1-phosphate transferase | UDP-N-acetyl-alpha-D-glucosamine(2-) + Undecaprenyl phosphate -> UMP + Undecaprenyl diphospho N-acetyl-glucosamine | cytosol | 2.7.8.33 | BE44_RS04310 | -
phospho-N-acetylmuramoyl-pentapeptide-transferase (gamma-glutamate) | UDP-N-acetylmuramoyl-L-alanyl-gamma-D-glutamyl-L-lysyl-D-alanyl-D-alanine + Undecaprenyl phosphate -> Undecaprenyl-diphospho-N-acetylmuramoyl-L-alanyl-gamma-D-glutamyl-L-lysyl-D-alanyl-D-alanine + UMP | cytosol | 2.7.8.13 | BE44_RS00365 | -
UDP-N-acetylglucosamine-N-acetylmuramyl-(pentapeptide)pyrophosphoryl-undecaprenol N-acetylglucosamine transferase | Undecaprenyl-diphospho-N-acetylmuramoyl-L-alanyl-gamma-D-glutamyl-L-lysyl-D-alanyl-D-alanine + UDP-N-acetyl-alpha-D-glucosamine(2-) -> H+ + Undecaprenyl-diphospho-N-acetylmuramoyl-(N-acetylglucosamine)-L-alanyl-gamma-D-glutamyl-L-lysyl-D-alanyl-D-alanine + UDP | cytosol | 2.4.1.227 | BE44_RS00350 | -
glutamine synthetase (uaaGgla) | ATP + Ammonium + Undecaprenyl-diphospho-N-acetylmuramoyl-(N-acetylglucosamine)-L-alanyl-gamma-D-glutamyl-L-lysyl-D-alanyl-D-alanine -> ADP + H+ + phosphate + Undecaprenyl-diphospho-N-acetylmuramoyl-(N-acetylglucosamine)-L-alanyl-D-isoglutaminyl-L-lysyl-D-alanyl-D-alanine | cytosol | 6.3.1.2 | BE44_RS03880 | -
Undecaprenyl diphosphate synthase | Farnesyl diphosphate + 8 Isopentenyl diphosphate -> 8 Diphosphate + Undecaprenyl diphosphate | cytosol | 2.5.1.31 | BE44_RS23195 | -
URFGTT | 2-Octaprenyl-6-methoxy-1,4-benzoquinone + S-Adenosyl-L-methionine -> 2-Octaprenyl-3-methyl-6-methoxy-1,4-benzoquinone + S-Adenosyl-L-homocysteine + H+ | cytosol | 2.1.1.- | 754081.3.4270_13.peg | -

Genes: BE44_RS04310, BE44_RS11250, BE44_RS11255, 754081.3.4171_5_4.peg, BE44_RS03880, BE44_RS02945, BE44_RS08110, BE44_RS17995, BE44_RS00365, BE44_RS23310, BE44_RS06570, 754081.3.3505_3.peg, BE44_RS04280, BE44_RS04275, BE44_RS00375, BE44_RS00350, BE44_RS00360, BE44_RS00345, BE44_RS03320, BE44_RS08120, BE44_RS23195, 754081.3.4270_13.peg

Subsystem: Cell wall biosynthesis